GCA_001729785.1 (dienerlab/2026_strain_course): siroheme biosynthesis
Organism: an organism or community that the file does not name
5 reactions and 2 genes.

reaction | equation | compartment | EC | gene rule | PMID
S-Adenosyl-L-methionine:uroporphyrin-III C-methyltransferase | 2 S-Adenosyl-L-methionine + UroporphyrinogenIII ⇌ H+ + 2 S-Adenosyl-homocysteine + Precorrin 2 | cytosol | 2.1.1.107 | CP017183_1_3416 or CP017183_1_3970 | -
S-adenosyl-L-methionine:uroporphyrinogen-III C-methyltransferase | S-Adenosyl-L-methionine + UroporphyrinogenIII ⇌ H+ + S-Adenosyl-homocysteine + Precorrin 1 | cytosol | 2.1.1.107 | CP017183_1_3416 or CP017183_1_3970 | -
S-adenosyl-L-methionine:precorrin-1 C-methyltransferase | S-Adenosyl-L-methionine + Precorrin 1 ⇌ S-Adenosyl-homocysteine + Precorrin 2 | cytosol | 2.1.1.107 | CP017183_1_3416 or CP017183_1_3970 | -
S-Adenosyl-L-methionine:uroporphyrin-III C-methyltransferase | NAD + Precorrin 2 → 2 H+ + NADH + Sirohydrochlorin | cytosol | 1.3.1.76 | CP017183_1_3416 or CP017183_1_3970 | -
S-Adenosyl-L-methionine:uroporphyrin-III C-methyltransferase | Fe2+ + Sirohydrochlorin → 2 H+ + Siroheme | cytosol | 4.99.1.4 | CP017183_1_3416 or CP017183_1_3970 | -

Genes: CP017183_1_3416, CP017183_1_3970